Transport reactions in Homo sapiens (part 8 of 20)
Subsystem of blankName (QuantitativeBiology/ai-hackathon-humangem), a genome-scale metabolic model of Homo sapiens. It holds 4157 reactions and 563 genes.

1206. MAR05942
   ornithine [extracellular] + serine [cytosol] → ornithine [cytosol] + serine [extracellular]
   Genes: SLC7A9 and SLC7A6 and SLC3A1
   Evidence: PMID 14770309, 14770310

1207. MAR05859
   Na+ [extracellular] + ornithine [cytosol] + phenylalanine [extracellular] → Na+ [cytosol] + ornithine [extracellular] + phenylalanine [cytosol]
   Genes: SLC7A6
   Evidence: PMID 14770309, 14770310

1208. MAR05943
   methionine [cytosol] + ornithine [extracellular] → methionine [extracellular] + ornithine [cytosol]
   Genes: SLC7A9 and SLC7A6 and SLC3A1
   Evidence: PMID 14770309, 14770310

1209. MAR05650
   methionine [extracellular] + Na+ [extracellular] + serine [cytosol] → methionine [cytosol] + Na+ [cytosol] + serine [extracellular]
   Genes: SLC7A6 or SLC7A5
   Evidence: PMID 14770309, 14770310

1210. MAR05635
   methionine [cytosol] + Na+ [extracellular] + serine [extracellular] → methionine [extracellular] + Na+ [cytosol] + serine [cytosol]
   Genes: SLC7A6 or SLC7A5
   Evidence: PMID 14770309, 14770310

1211. MAR05651
   methionine [extracellular] + Na+ [extracellular] + tryptophan [cytosol] → methionine [cytosol] + Na+ [cytosol] + tryptophan [extracellular]
   Genes: SLC7A6 or SLC7A5
   Evidence: PMID 14770309, 14770310

1212. MAR05666
   methionine [cytosol] + Na+ [extracellular] + tryptophan [extracellular] → methionine [extracellular] + Na+ [cytosol] + tryptophan [cytosol]
   Genes: SLC7A6 or SLC7A5
   Evidence: PMID 14770309, 14770310

1213. MAR05652
   methionine [extracellular] + Na+ [extracellular] + phenylalanine [cytosol] → methionine [cytosol] + Na+ [cytosol] + phenylalanine [extracellular]
   Genes: SLC7A6 or SLC7A5
   Evidence: PMID 14770309, 14770310

1214. MAR05681
   methionine [cytosol] + Na+ [extracellular] + phenylalanine [extracellular] → methionine [extracellular] + Na+ [cytosol] + phenylalanine [cytosol]
   Genes: SLC7A6
   Evidence: PMID 14770309, 14770310

1215. MAR05653
   methionine [extracellular] + Na+ [extracellular] + tyrosine [cytosol] → methionine [cytosol] + Na+ [cytosol] + tyrosine [extracellular]
   Genes: SLC7A6 or SLC7A5
   Evidence: PMID 14770309, 14770310

1216. MAR05696
   methionine [cytosol] + Na+ [extracellular] + tyrosine [extracellular] → methionine [extracellular] + Na+ [cytosol] + tyrosine [cytosol]
   Genes: SLC7A6
   Evidence: PMID 14770309, 14770310

1217. MAR05655
   leucine [cytosol] + methionine [extracellular] + Na+ [extracellular] → leucine [extracellular] + methionine [cytosol] + Na+ [cytosol]
   Genes: SLC7A6 or SLC7A5
   Evidence: PMID 14770309, 14770310

1218. MAR05725
   leucine [extracellular] + Na+ [extracellular] + serine [cytosol] → leucine [cytosol] + Na+ [cytosol] + serine [extracellular]
   Genes: SLC7A6
   Evidence: PMID 14770309, 14770310

1219. MAR05640
   leucine [cytosol] + Na+ [extracellular] + serine [extracellular] → leucine [extracellular] + Na+ [cytosol] + serine [cytosol]
   Genes: SLC7A6 or SLC7A5
   Evidence: PMID 14770309, 14770310

1220. MAR05726
   leucine [extracellular] + methionine [cytosol] + Na+ [extracellular] → leucine [cytosol] + methionine [extracellular] + Na+ [cytosol]
   Genes: SLC7A6
   Evidence: PMID 14770309, 14770310

1221. MAR05670
   leucine [cytosol] + Na+ [extracellular] + tryptophan [extracellular] → leucine [extracellular] + Na+ [cytosol] + tryptophan [cytosol]
   Genes: SLC7A6 or SLC7A5
   Evidence: PMID 14770309, 14770310

1222. MAR05727
   leucine [extracellular] + Na+ [extracellular] + tryptophan [cytosol] → leucine [cytosol] + Na+ [cytosol] + tryptophan [extracellular]
   Genes: SLC7A6
   Evidence: PMID 14770309, 14770310

1223. MAR05685
   leucine [cytosol] + Na+ [extracellular] + phenylalanine [extracellular] → leucine [extracellular] + Na+ [cytosol] + phenylalanine [cytosol]
   Genes: SLC7A6
   Evidence: PMID 14770309, 14770310

1224. MAR05728
   leucine [extracellular] + Na+ [extracellular] + phenylalanine [cytosol] → leucine [cytosol] + Na+ [cytosol] + phenylalanine [extracellular]
   Genes: SLC7A6
   Evidence: PMID 14770309, 14770310

1225. MAR05700
   leucine [cytosol] + Na+ [extracellular] + tyrosine [extracellular] → leucine [extracellular] + Na+ [cytosol] + tyrosine [cytosol]
   Genes: SLC7A6
   Evidence: PMID 14770309, 14770310

1226. MAR05729
   leucine [extracellular] + Na+ [extracellular] + tyrosine [cytosol] → leucine [cytosol] + Na+ [cytosol] + tyrosine [extracellular]
   Genes: SLC7A6
   Evidence: PMID 14770309, 14770310

1227. MAR05746
   leucine [cytosol] + Na+ [extracellular] + proline [extracellular] → leucine [extracellular] + Na+ [cytosol] + proline [cytosol]
   Genes: SLC7A6
   Evidence: PMID 14770309, 14770310

1228. MAR05731
   leucine [extracellular] + Na+ [extracellular] + proline [cytosol] → leucine [cytosol] + Na+ [cytosol] + proline [extracellular]
   Genes: SLC7A6
   Evidence: PMID 14770309, 14770310

1229. MAR05776
   leucine [cytosol] + Na+ [extracellular] + valine [extracellular] → leucine [extracellular] + Na+ [cytosol] + valine [cytosol]
   Genes: SLC7A6
   Evidence: PMID 14770309, 14770310

1230. MAR05733
   leucine [extracellular] + Na+ [extracellular] + valine [cytosol] → leucine [cytosol] + Na+ [cytosol] + valine [extracellular]
   Genes: SLC7A6
   Evidence: PMID 14770309, 14770310

1231. MAR05791
   leucine [cytosol] + Na+ [extracellular] + threonine [extracellular] → leucine [extracellular] + Na+ [cytosol] + threonine [cytosol]
   Genes: SLC7A6
   Evidence: PMID 14770309, 14770310

1232. MAR05734
   leucine [extracellular] + Na+ [extracellular] + threonine [cytosol] → leucine [cytosol] + Na+ [cytosol] + threonine [extracellular]
   Genes: SLC7A6
   Evidence: PMID 14770309, 14770310

1233. MAR05916
   leucine [cytosol] + lysine [extracellular] → leucine [extracellular] + lysine [cytosol]
   Genes: SLC7A9 and SLC7A6 and SLC3A1
   Evidence: PMID 14770309, 14770310

1234. MAR05872
   leucine [extracellular] + lysine [cytosol] + Na+ [extracellular] → leucine [cytosol] + lysine [extracellular] + Na+ [cytosol]
   Genes: SLC7A6
   Evidence: PMID 14770309, 14770310

1235. MAR05948
   leucine [cytosol] + ornithine [extracellular] → leucine [extracellular] + ornithine [cytosol]
   Genes: SLC7A9 and SLC7A6 and SLC3A1
   Evidence: PMID 14770309, 14770310

1236. MAR05874
   leucine [extracellular] + Na+ [extracellular] + ornithine [cytosol] → leucine [cytosol] + Na+ [cytosol] + ornithine [extracellular]
   Genes: SLC7A6
   Evidence: PMID 14770309, 14770310

1237. MAR05109
   leucine [cytosol] + H+ [inner mitochondria] → H+ [mitochondria] + leucine [mitochondria]

1238. Transport of L-Leucine, Mitochondrial (MAR01480), EC 1.1.1.28
   leucine [cytosol] ⇌ leucine [mitochondria]
   Evidence: PMID 11004451

1239. Transport of 3, 4-Dihydroxy-L-Phenylalanine by Lat1 in Association with 4F2Hc, Across the Apical Surface of the Membranes (MAR06859)
   L-dopa [extracellular] + leucine [cytosol] → L-dopa [cytosol] + leucine [extracellular]
   Genes: SLC7A5 and SLC3A2
   Evidence: PMID 19035290, 12634921, 12063083, 11546643, 16027961, 11901210
   Note: Hans Gerhard Vogel, Franz J. Hock, Jochen Maas, Dieter Mayer (2006), Drug discovery and evaluation: Safety and pharmacokinetic assays, Springer publication, Chapter II D, page 456, table 3

1240. MAR08081
   L-dopa [cytosol] ⇌ L-dopa [extracellular]
   Genes: SLC16A10

1241. MAR09595
   chloride [extracellular] + leucine [extracellular] + 2 Na+ [extracellular] → chloride [cytosol] + leucine [cytosol] + 2 Na+ [cytosol]
   Genes: SLC6A9 or SLC6A14

1242. Transport of L-Cystine (L-Leucine antiport) by B0, +At Transporter (MAR06892)
   cystine [extracellular] + leucine [cytosol] → cystine [cytosol] + leucine [extracellular]
   Genes: SLC7A9 and SLC3A1
   Evidence: PMID 10958334, 19184091, 18195088, 11546643

1243. Transport of L-Kynurenine (MAR09403), EC 5.1.3.1
   leucine [cytosol] + kynurenine [extracellular] ⇌ kynurenine [cytosol] + leucine [extracellular]
   Genes: SLC43A1

1244. Transport of L-Kynurenine (MAR09274)
   kynurenine [extracellular] ⇌ kynurenine [cytosol]
   Genes: SLC43A1 or SLC43A2

1245. Transport of L-Kynurenine (MAR09402)
   phenylalanine [cytosol] + kynurenine [extracellular] ⇌ kynurenine [cytosol] + phenylalanine [extracellular]
   Genes: SLC7A8

1246. MAR05082
   phenylalanine [cytosol] ⇌ phenylalanine [extracellular]
   Genes: (SLC7A8 and SLC3A2) or SLC7A2 or SLC7A5 or SLC16A10 or SLC36A1 or SLC7A1 or SLC43A1 or SLC7A7 or SLC7A3 or SLC43A2
   Evidence: PMID 12930836, 16288981, 911815, 10049700, 10574970, 11389679, 11557028, 11564694, 12824232, 14574404

1247. MAR05319
   Na+ [extracellular] + phenylalanine [extracellular] → Na+ [cytosol] + phenylalanine [cytosol]
   Genes: SLC7A2 or SLC38A1 or SLC38A2 or SLC38A4 or SLC7A1 or SLC7A3 or SLC6A19

1248. MAR05502
   phenylalanine [cytosol] + serine [extracellular] ⇌ phenylalanine [extracellular] + serine [cytosol]
   Genes: SLC7A5
   Evidence: PMID 14770309, 14770310

1249. MAR05523
   phenylalanine [cytosol] + tryptophan [extracellular] ⇌ phenylalanine [extracellular] + tryptophan [cytosol]
   Genes: SLC7A5
   Evidence: PMID 14770309, 14770310

1250. MAR05533
   phenylalanine [cytosol] + tyrosine [extracellular] ⇌ phenylalanine [extracellular] + tyrosine [cytosol]
   Genes: SLC7A5 or ABCA1
   Evidence: PMID 14770309, 14770310

1251. MAR05536
   phenylalanine [cytosol] + proline [extracellular] ⇌ phenylalanine [extracellular] + proline [cytosol]
   Genes: SLC7A5 or ABCA1
   Evidence: PMID 14770309, 14770310

1252. MAR05538
   phenylalanine [cytosol] + valine [extracellular] ⇌ phenylalanine [extracellular] + valine [cytosol]
   Genes: SLC7A5 or ABCA1
   Evidence: PMID 14770309, 14770310

1253. MAR05539
   phenylalanine [cytosol] + threonine [extracellular] ⇌ phenylalanine [extracellular] + threonine [cytosol]
   Genes: SLC7A5 or ABCA1
   Evidence: PMID 14770309, 14770310

1254. MAR05680
   Na+ [extracellular] + phenylalanine [extracellular] + serine [cytosol] → Na+ [cytosol] + phenylalanine [cytosol] + serine [extracellular]
   Genes: SLC7A6
   Evidence: PMID 14770309, 14770310

1255. MAR05637
   Na+ [extracellular] + phenylalanine [cytosol] + serine [extracellular] → Na+ [cytosol] + phenylalanine [extracellular] + serine [cytosol]
   Genes: SLC7A6 or SLC7A5
   Evidence: PMID 14770309, 14770310

1256. MAR05682
   Na+ [extracellular] + phenylalanine [extracellular] + tryptophan [cytosol] → Na+ [cytosol] + phenylalanine [cytosol] + tryptophan [extracellular]
   Genes: SLC7A6
   Evidence: PMID 14770309, 14770310

1257. MAR05667
   Na+ [extracellular] + phenylalanine [cytosol] + tryptophan [extracellular] → Na+ [cytosol] + phenylalanine [extracellular] + tryptophan [cytosol]
   Genes: SLC7A6 or SLC7A5
   Evidence: PMID 14770309, 14770310

1258. MAR05683
   Na+ [extracellular] + phenylalanine [extracellular] + tyrosine [cytosol] → Na+ [cytosol] + phenylalanine [cytosol] + tyrosine [extracellular]
   Genes: SLC7A6
   Evidence: PMID 14770309, 14770310

1259. MAR05698
   Na+ [extracellular] + phenylalanine [cytosol] + tyrosine [extracellular] → Na+ [cytosol] + phenylalanine [extracellular] + tyrosine [cytosol]
   Genes: SLC7A6
   Evidence: PMID 14770309, 14770310

1260. MAR05686
   Na+ [extracellular] + phenylalanine [extracellular] + proline [cytosol] → Na+ [cytosol] + phenylalanine [cytosol] + proline [extracellular]
   Genes: SLC7A6
   Evidence: PMID 14770309, 14770310

1261. MAR05743
   Na+ [extracellular] + phenylalanine [cytosol] + proline [extracellular] → Na+ [cytosol] + phenylalanine [extracellular] + proline [cytosol]
   Genes: SLC7A6
   Evidence: PMID 14770309, 14770310

1262. MAR05688
   Na+ [extracellular] + phenylalanine [extracellular] + valine [cytosol] → Na+ [cytosol] + phenylalanine [cytosol] + valine [extracellular]
   Genes: SLC7A6
   Evidence: PMID 14770309, 14770310

1263. MAR05773
   Na+ [extracellular] + phenylalanine [cytosol] + valine [extracellular] → Na+ [cytosol] + phenylalanine [extracellular] + valine [cytosol]
   Genes: SLC7A6
   Evidence: PMID 14770309, 14770310

1264. MAR05689
   Na+ [extracellular] + phenylalanine [extracellular] + threonine [cytosol] → Na+ [cytosol] + phenylalanine [cytosol] + threonine [extracellular]
   Genes: SLC7A6
   Evidence: PMID 14770309, 14770310

1265. MAR05788
   Na+ [extracellular] + phenylalanine [cytosol] + threonine [extracellular] → Na+ [cytosol] + phenylalanine [extracellular] + threonine [cytosol]
   Genes: SLC7A6
   Evidence: PMID 14770309, 14770310

1266. MAR05857
   lysine [cytosol] + Na+ [extracellular] + phenylalanine [extracellular] → lysine [extracellular] + Na+ [cytosol] + phenylalanine [cytosol]
   Genes: SLC7A6
   Evidence: PMID 14770309, 14770310

1267. MAR05910
   lysine [extracellular] + serine [cytosol] → lysine [cytosol] + serine [extracellular]
   Genes: SLC7A9 and SLC7A6 and SLC3A1
   Evidence: PMID 14770309, 14770310

1268. MAR05842
   lysine [cytosol] + Na+ [extracellular] + serine [extracellular] → lysine [extracellular] + Na+ [cytosol] + serine [cytosol]
   Genes: SLC7A6 or SLC3A1 or SLC7A7
   Evidence: PMID 14770309, 14770310

1269. MAR05911
   lysine [extracellular] + methionine [cytosol] → lysine [cytosol] + methionine [extracellular]
   Genes: SLC7A9 and SLC7A6 and SLC3A1
   Evidence: PMID 14770309, 14770310

1270. MAR05847
   lysine [cytosol] + methionine [extracellular] + Na+ [extracellular] → lysine [extracellular] + methionine [cytosol] + Na+ [cytosol]
   Genes: SLC7A6
   Evidence: PMID 14770309, 14770310

1271. MAR05912
   lysine [extracellular] + tryptophan [cytosol] → lysine [cytosol] + tryptophan [extracellular]
   Genes: SLC7A9 and SLC7A6 and SLC3A1
   Evidence: PMID 14770309, 14770310

1272. MAR05852
   lysine [cytosol] + Na+ [extracellular] + tryptophan [extracellular] → lysine [extracellular] + Na+ [cytosol] + tryptophan [cytosol]
   Genes: SLC7A6
   Evidence: PMID 14770309, 14770310

1273. MAR05913
   lysine [extracellular] + phenylalanine [cytosol] → lysine [cytosol] + phenylalanine [extracellular]
   Genes: SLC7A9 and SLC7A6 and SLC3A1
   Evidence: PMID 14770309, 14770310

1274. MAR05862
   lysine [cytosol] + Na+ [extracellular] + tyrosine [extracellular] → lysine [extracellular] + Na+ [cytosol] + tyrosine [cytosol]
   Genes: SLC7A6
   Evidence: PMID 14770309, 14770310

1275. MAR05914
   lysine [extracellular] + tyrosine [cytosol] → lysine [cytosol] + tyrosine [extracellular]
   Genes: SLC7A9 and SLC7A6 and SLC3A1
   Evidence: PMID 14770309, 14770310

1276. MAR05877
   lysine [cytosol] + Na+ [extracellular] + proline [extracellular] → lysine [extracellular] + Na+ [cytosol] + proline [cytosol]
   Genes: SLC7A6
   Evidence: PMID 14770309, 14770310

1277. MAR05917
   lysine [extracellular] + proline [cytosol] → lysine [cytosol] + proline [extracellular]
   Genes: SLC7A9 and SLC7A6 and SLC3A1
   Evidence: PMID 14770309, 14770310

1278. MAR05887
   lysine [cytosol] + Na+ [extracellular] + valine [extracellular] → lysine [extracellular] + Na+ [cytosol] + valine [cytosol]
   Genes: SLC7A6
   Evidence: PMID 14770309, 14770310

1279. MAR05919
   lysine [extracellular] + valine [cytosol] → lysine [cytosol] + valine [extracellular]
   Genes: SLC7A9 and SLC7A6 and SLC3A1
   Evidence: PMID 14770309, 14770310

1280. MAR05892
   lysine [cytosol] + Na+ [extracellular] + threonine [extracellular] → lysine [extracellular] + Na+ [cytosol] + threonine [cytosol]
   Genes: SLC7A6
   Evidence: PMID 14770309, 14770310

1281. MAR05920
   lysine [extracellular] + threonine [cytosol] → lysine [cytosol] + threonine [extracellular]
   Genes: SLC7A9 and SLC7A6 and SLC3A1
   Evidence: PMID 14770309, 14770310

1282. MAR06302
   lysine [cytosol] + ornithine [mitochondria] + H+ [inner mitochondria] → H+ [mitochondria] + lysine [mitochondria] + ornithine [cytosol]
   Genes: SLC25A15 or SLC25A2
   Evidence: PMID 14598172

1283. MAR06301
   lysine [mitochondria] + ornithine [cytosol] + H+ [inner mitochondria] → H+ [mitochondria] + lysine [cytosol] + ornithine [mitochondria]
   Genes: SLC25A15 or SLC25A2
   Evidence: PMID 14598172

1284. MAR08016
   lysine [cytosol] → lysine [peroxisome]

1285. MAR08918
   lysine [cytosol] ⇌ lysine [nucleus]

1286. MAR05105
   H+ [cytosol] + ornithine [mitochondria] → H+ [mitochondria] + ornithine [cytosol]
   Genes: SLC25A15 or SLC25A2
   Evidence: PMID 14598172, 8132483

1287. MAR05864
   Na+ [extracellular] + ornithine [cytosol] + tyrosine [extracellular] → Na+ [cytosol] + ornithine [extracellular] + tyrosine [cytosol]
   Genes: SLC7A6
   Evidence: PMID 14770309, 14770310

1288. MAR05944
   ornithine [extracellular] + tryptophan [cytosol] → ornithine [cytosol] + tryptophan [extracellular]
   Genes: SLC7A9 and SLC7A6 and SLC3A1
   Evidence: PMID 14770309, 14770310

1289. MAR05879
   Na+ [extracellular] + ornithine [cytosol] + proline [extracellular] → Na+ [cytosol] + ornithine [extracellular] + proline [cytosol]
   Genes: SLC7A6
   Evidence: PMID 14770309, 14770310

1290. MAR05945
   ornithine [extracellular] + phenylalanine [cytosol] → ornithine [cytosol] + phenylalanine [extracellular]
   Genes: SLC7A9 and SLC7A6 and SLC3A1
   Evidence: PMID 14770309, 14770310

1291. MAR05889
   Na+ [extracellular] + ornithine [cytosol] + valine [extracellular] → Na+ [cytosol] + ornithine [extracellular] + valine [cytosol]
   Genes: SLC7A6
   Evidence: PMID 14770309, 14770310

1292. MAR05946
   ornithine [extracellular] + tyrosine [cytosol] → ornithine [cytosol] + tyrosine [extracellular]
   Genes: SLC7A9 and SLC7A6 and SLC3A1
   Evidence: PMID 14770309, 14770310

1293. MAR05894
   Na+ [extracellular] + ornithine [cytosol] + threonine [extracellular] → Na+ [cytosol] + ornithine [extracellular] + threonine [cytosol]
   Genes: SLC7A6
   Evidence: PMID 14770309, 14770310

1294. MAR05949
   ornithine [extracellular] + proline [cytosol] → ornithine [cytosol] + proline [extracellular]
   Genes: SLC7A9 and SLC7A6 and SLC3A1
   Evidence: PMID 14770309, 14770310

1295. MAR05527
   proline [cytosol] + tryptophan [extracellular] ⇌ proline [extracellular] + tryptophan [cytosol]
   Genes: SLC7A5 or ABCA1
   Evidence: PMID 14770309, 14770310

1296. MAR05544
   proline [cytosol] + tyrosine [extracellular] ⇌ proline [extracellular] + tyrosine [cytosol]
   Genes: SLC7A5
   Evidence: PMID 14770309, 14770310

1297. MAR05564
   proline [cytosol] + valine [extracellular] ⇌ proline [extracellular] + valine [cytosol]
   Genes: SLC7A5
   Evidence: PMID 14770309, 14770310

1298. MAR05565
   proline [cytosol] + threonine [extracellular] ⇌ proline [extracellular] + threonine [cytosol]
   Genes: SLC7A5
   Evidence: PMID 14770309, 14770310

1299. MAR05740
   Na+ [extracellular] + proline [extracellular] + serine [cytosol] → Na+ [cytosol] + proline [cytosol] + serine [extracellular]
   Genes: SLC7A6
   Evidence: PMID 14770309, 14770310

1300. MAR05641
   Na+ [extracellular] + proline [cytosol] + serine [extracellular] → Na+ [cytosol] + proline [extracellular] + serine [cytosol]
   Genes: SLC7A6 or SLC7A5
   Evidence: PMID 14770309, 14770310

1301. MAR05741
   methionine [cytosol] + Na+ [extracellular] + proline [extracellular] → methionine [extracellular] + Na+ [cytosol] + proline [cytosol]
   Genes: SLC7A6
   Evidence: PMID 14770309, 14770310

1302. MAR05656
   methionine [extracellular] + Na+ [extracellular] + proline [cytosol] → methionine [cytosol] + Na+ [cytosol] + proline [extracellular]
   Genes: SLC7A6 or SLC7A5
   Evidence: PMID 14770309, 14770310

1303. MAR05771
   methionine [cytosol] + Na+ [extracellular] + valine [extracellular] → methionine [extracellular] + Na+ [cytosol] + valine [cytosol]
   Genes: SLC7A6
   Evidence: PMID 14770309, 14770310

1304. MAR05658
   methionine [extracellular] + Na+ [extracellular] + valine [cytosol] → methionine [cytosol] + Na+ [cytosol] + valine [extracellular]
   Genes: SLC7A6 or SLC7A5
   Evidence: PMID 14770309, 14770310

1305. MAR05786
   methionine [cytosol] + Na+ [extracellular] + threonine [extracellular] → methionine [extracellular] + Na+ [cytosol] + threonine [cytosol]
   Genes: SLC7A6
   Evidence: PMID 14770309, 14770310

1306. MAR05659
   methionine [extracellular] + Na+ [extracellular] + threonine [cytosol] → methionine [cytosol] + Na+ [cytosol] + threonine [extracellular]
   Genes: SLC7A6 or SLC7A5
   Evidence: PMID 14770309, 14770310

1307. MAR05112
   methionine [cytosol] → methionine [mitochondria]
   Evidence: PMID 911815, 12930836, 16288981

1308. MAR05091
   threonine [extracellular] → threonine [cytosol]
   Genes: (SLC7A8 and SLC3A2) or SLC7A2 or SLC7A5 or SLC36A1 or SLC7A10 or SLC7A1 or SLC43A1 or SLC7A7 or SLC7A3 or SLC43A2
   Evidence: PMID 12930836, 16288981, 911815, 10049700, 10574970, 11389679, 11557028, 11564694, 12824232, 14574404

1309. MAR05509
   serine [cytosol] + threonine [extracellular] ⇌ serine [extracellular] + threonine [cytosol]
   Genes: SLC7A5
   Evidence: PMID 14770309, 14770310

1310. MAR05079
   serine [extracellular] → serine [cytosol]
   Genes: (SLC7A8 and SLC3A2) or SLC7A2 or SLC7A5 or SLC36A1 or SLC7A10 or SLC7A1 or SLC43A1 or SLC7A7 or SLC7A3 or SLC43A2
   Evidence: PMID 12930836, 16288981, 911815, 10049700, 10574970, 11389679, 11557028, 11564694, 12824232, 14574404

1311. MAR05501
   serine [cytosol] + tryptophan [extracellular] ⇌ serine [extracellular] + tryptophan [cytosol]
   Genes: SLC7A5
   Evidence: PMID 14770309, 14770310

1312. MAR05503
   serine [cytosol] + tyrosine [extracellular] ⇌ serine [extracellular] + tyrosine [cytosol]
   Genes: SLC7A5
   Evidence: PMID 14770309, 14770310

1313. MAR05508
   serine [cytosol] + valine [extracellular] ⇌ serine [extracellular] + valine [cytosol]
   Genes: SLC7A5
   Evidence: PMID 14770309, 14770310

1314. MAR05636
   Na+ [extracellular] + serine [extracellular] + tryptophan [cytosol] → Na+ [cytosol] + serine [cytosol] + tryptophan [extracellular]
   Genes: SLC7A6 or SLC7A5
   Evidence: PMID 14770309, 14770310

1315. MAR05665
   Na+ [extracellular] + serine [cytosol] + tryptophan [extracellular] → Na+ [cytosol] + serine [extracellular] + tryptophan [cytosol]
   Genes: SLC7A6 or SLC7A5
   Evidence: PMID 14770309, 14770310

1316. MAR05638
   Na+ [extracellular] + serine [extracellular] + tyrosine [cytosol] → Na+ [cytosol] + serine [cytosol] + tyrosine [extracellular]
   Genes: SLC7A6 or SLC7A5
   Evidence: PMID 14770309, 14770310

1317. MAR05695
   Na+ [extracellular] + serine [cytosol] + tyrosine [extracellular] → Na+ [cytosol] + serine [extracellular] + tyrosine [cytosol]
   Genes: SLC7A6
   Evidence: PMID 14770309, 14770310

1318. MAR05643
   Na+ [extracellular] + serine [extracellular] + valine [cytosol] → Na+ [cytosol] + serine [cytosol] + valine [extracellular]
   Genes: SLC7A6 or SLC7A5
   Evidence: PMID 14770309, 14770310

1319. MAR05770
   Na+ [extracellular] + serine [cytosol] + valine [extracellular] → Na+ [cytosol] + serine [extracellular] + valine [cytosol]
   Genes: SLC7A6
   Evidence: PMID 14770309, 14770310

1320. MAR05644
   Na+ [extracellular] + serine [extracellular] + threonine [cytosol] → Na+ [cytosol] + serine [cytosol] + threonine [extracellular]
   Genes: SLC7A6 or SLC1A5 or SLC1A4
   Evidence: PMID 14770309, 14770310

1321. MAR05785
   Na+ [extracellular] + serine [cytosol] + threonine [extracellular] → Na+ [cytosol] + serine [extracellular] + threonine [cytosol]
   Genes: SLC7A6 or SLC1A5 or SLC1A4
   Evidence: PMID 14770309, 14770310

1322. MAR06374
   H+ [extracellular] + serine [extracellular] → H+ [cytosol] + serine [cytosol]
   Genes: SLC36A1 or SLC36A4 or SLC36A3 or SLC36A2
   Evidence: PMID 12748860

1323. MAR08687
   cystine [extracellular] + serine [cytosol] → cystine [cytosol] + serine [extracellular]
   Genes: SLC7A9 and SLC7A6 and SLC3A1

1324. MAR06375
   Na+ [extracellular] + serine [extracellular] → Na+ [cytosol] + serine [cytosol]
   Genes: SLC6A15 or SLC38A1 or SLC38A2 or SLC38A4 or SLC6A19
   Evidence: PMID 12845534, 10823827, 11452978, 15632147

1325. MAR05114
   serine [cytosol] → serine [mitochondria]
   Genes: SFXN1 or SFXN3
   Evidence: PMID 30442778

1326. MAR04468
   serine [cytosol] ⇌ serine [peroxisome]

1327. MAR06381
   H+ [cytosol] + Na+ [extracellular] + serine [extracellular] → H+ [extracellular] + Na+ [cytosol] + serine [cytosol]
   Genes: SLC38A5 or SLC38A1 or SLC38A2 or SLC38A4
   Evidence: PMID 12845534

1328. MAR08735
   H+ [cytosol] + 2 Na+ [extracellular] + serine [extracellular] → H+ [extracellular] + 2 Na+ [cytosol] + serine [cytosol]
   Genes: SLC38A5

1329. MAR09600
   chloride [extracellular] + 2 Na+ [extracellular] + serine [extracellular] → chloride [cytosol] + 2 Na+ [cytosol] + serine [cytosol]
   Genes: SLC6A9 or SLC6A14

1330. Serine Transport by B0At3 (MAR09904)
   chloride [extracellular] + Na+ [extracellular] + serine [extracellular] → chloride [cytosol] + Na+ [cytosol] + serine [cytosol]
   Genes: CLTRN and SLC6A18

1331. MAR05530
   threonine [cytosol] + tryptophan [extracellular] ⇌ threonine [extracellular] + tryptophan [cytosol]
   Genes: SLC7A5 or ABCA1
   Evidence: PMID 14770309, 14770310

1332. MAR05326
   Na+ [extracellular] + threonine [extracellular] → Na+ [cytosol] + threonine [cytosol]
   Genes: SLC6A15 or SLC38A1 or SLC38A2 or SLC38A4
   Evidence: PMID 12845534, 10823827, 11452978, 15632147

1333. MAR05547
   threonine [cytosol] + tyrosine [extracellular] ⇌ threonine [extracellular] + tyrosine [cytosol]
   Genes: SLC7A5 or SLC4A5
   Evidence: PMID 14770309, 14770310

1334. MAR05572
   threonine [cytosol] + valine [extracellular] ⇌ threonine [extracellular] + valine [cytosol]
   Genes: SLC7A5
   Evidence: PMID 14770309, 14770310

1335. MAR05787
   Na+ [extracellular] + threonine [extracellular] + tryptophan [cytosol] → Na+ [cytosol] + threonine [cytosol] + tryptophan [extracellular]
   Genes: SLC7A6
   Evidence: PMID 14770309, 14770310

1336. MAR05674
   Na+ [extracellular] + threonine [cytosol] + tryptophan [extracellular] → Na+ [cytosol] + threonine [extracellular] + tryptophan [cytosol]
   Genes: SLC7A6 or SLC7A5
   Evidence: PMID 14770309, 14770310

1337. MAR05789
   Na+ [extracellular] + threonine [extracellular] + tyrosine [cytosol] → Na+ [cytosol] + threonine [cytosol] + tyrosine [extracellular]
   Genes: SLC7A6
   Evidence: PMID 14770309, 14770310

1338. MAR05704
   Na+ [extracellular] + threonine [cytosol] + tyrosine [extracellular] → Na+ [cytosol] + threonine [extracellular] + tyrosine [cytosol]
   Genes: SLC7A6
   Evidence: PMID 14770309, 14770310

1339. MAR05792
   Na+ [extracellular] + proline [cytosol] + threonine [extracellular] → Na+ [cytosol] + proline [extracellular] + threonine [cytosol]
   Genes: SLC7A6
   Evidence: PMID 14770309, 14770310

1340. MAR05742
   Na+ [extracellular] + proline [extracellular] + tryptophan [cytosol] → Na+ [cytosol] + proline [cytosol] + tryptophan [extracellular]
   Genes: SLC7A6
   Evidence: PMID 14770309, 14770310

1341. MAR05671
   Na+ [extracellular] + proline [cytosol] + tryptophan [extracellular] → Na+ [cytosol] + proline [extracellular] + tryptophan [cytosol]
   Genes: SLC7A6 or SLC7A5
   Evidence: PMID 14770309, 14770310

1342. MAR05744
   Na+ [extracellular] + proline [extracellular] + tyrosine [cytosol] → Na+ [cytosol] + proline [cytosol] + tyrosine [extracellular]
   Genes: SLC7A6
   Evidence: PMID 14770309, 14770310

1343. MAR05701
   Na+ [extracellular] + proline [cytosol] + tyrosine [extracellular] → Na+ [cytosol] + proline [extracellular] + tyrosine [cytosol]
   Genes: SLC7A6
   Evidence: PMID 14770309, 14770310

1344. MAR05748
   Na+ [extracellular] + proline [extracellular] + valine [cytosol] → Na+ [cytosol] + proline [cytosol] + valine [extracellular]
   Genes: SLC7A6
   Evidence: PMID 14770309, 14770310

1345. MAR05777
   Na+ [extracellular] + proline [cytosol] + valine [extracellular] → Na+ [cytosol] + proline [extracellular] + valine [cytosol]
   Genes: SLC7A6
   Evidence: PMID 14770309, 14770310

1346. MAR05749
   Na+ [extracellular] + proline [extracellular] + threonine [cytosol] → Na+ [cytosol] + proline [cytosol] + threonine [extracellular]
   Genes: SLC7A6
   Evidence: PMID 14770309, 14770310

1347. MAR04963
   glutamate [mitochondria] + proline [cytosol] → glutamate [cytosol] + proline [mitochondria]
   Evidence: PMID 11004451, 8898903

1348. MAR04931
   cystine [extracellular] + glutamate [cytosol] → cystine [cytosol] + glutamate [extracellular]
   Genes: SLC7A11 and SLC3A2
   Evidence: PMID 14770309, 14770310

1349. MAR04932
   glutamate [extracellular] + H+ [extracellular] + K+ [cytosol] + 3 Na+ [extracellular] → glutamate [cytosol] + H+ [cytosol] + K+ [extracellular] + 3 Na+ [cytosol]
   Genes: SLC1A3 or SLC1A6 or SLC1A1 or SLC1A2 or SLC1A7
   Evidence: PMID 14530974

1350. MAR05332
   ATP [cytosol] + glutamate [cytosol] + H2O [cytosol] → ADP [cytosol] + glutamate [extracellular] + H+ [cytosol] + Pi [cytosol]
   Genes: SLC17A6 or SLC17A7 or SLC17A8

1351. MAR05330
   glutamate [extracellular] + Na+ [extracellular] → glutamate [cytosol] + Na+ [cytosol]
   Genes: SLC1A3 or SLC1A6 or SLC1A1 or SLC1A2 or SLC1A7 or SLC6A19 or SLC25A20
   Evidence: PMID 10823827

1352. MAR03825
   aspartate [mitochondria] + glutamate [cytosol] + H+ [inner mitochondria] → aspartate [cytosol] + glutamate [mitochondria] + H+ [mitochondria]
   Genes: SLC25A13 or SLC25A12
   Evidence: PMID 14598172, 18406340

1353. MAR09737
   aspartate [cytosol] → aspartate [extracellular]

1354. MAR05328
   aspartate [extracellular] + Na+ [extracellular] → aspartate [cytosol] + Na+ [cytosol]
   Genes: SLC1A3 or SLC1A6 or SLC1A1 or SLC1A2 or SLC25A20
   Evidence: PMID 10823827

1355. MAR03863
   3-sulfinoalanine [cytosol] + aspartate [mitochondria] ⇌ 3-sulfinoalanine [mitochondria] + aspartate [cytosol]
   Genes: SLC25A13 or SLC25A12

1356. MAR03864
   3-sulfinoalanine [mitochondria] + glutamate [cytosol] + H+ [inner mitochondria] → 3-sulfinoalanine [cytosol] + glutamate [mitochondria] + H+ [mitochondria]
   Genes: SLC25A13 or SLC25A12

1357. MAR05447
   aspartate [extracellular] + H+ [extracellular] + K+ [cytosol] + 3 Na+ [extracellular] → aspartate [cytosol] + H+ [cytosol] + K+ [extracellular] + 3 Na+ [cytosol]
   Genes: SLC1A3 or SLC1A6 or SLC1A1 or SLC1A2 or SLC1A7
   Evidence: PMID 14530974

1358. Aspartate Intake by System Asct-1 Transporter (MAR07811)
   aspartate [extracellular] + Na+ [extracellular] + proline [cytosol] → aspartate [cytosol] + Na+ [cytosol] + proline [extracellular]
   Genes: SLC1A4
   Evidence: PMID 14502423, 11824937
   Note: ISBN:9780121533502 chapter 10, pages 389-391

1359. MAR06373
   H+ [extracellular] + proline [extracellular] → H+ [cytosol] + proline [cytosol]
   Genes: SLC36A1 or SLC36A4 or SLC36A3 or SLC36A2
   Evidence: PMID 12748860

1360. MAR05125
   proline [cytosol] + H+ [inner mitochondria] → H+ [mitochondria] + proline [mitochondria]
   Evidence: PMID 11004451

1361. MAR05126
   proline [mitochondria] + H+ [inner mitochondria] → H+ [mitochondria] + proline [cytosol]

1362. Transport of L-Proline   via Proton Symport, Reversible, Lysosomal (MAR01650), EC 1.14.11.2
   H+ [lysosome] + proline [lysosome] ⇌ H+ [cytosol] + proline [cytosol]
   Genes: SLC36A1
   Evidence: PMID 11390972, 11959859

1363. Transport of L-Proline, Mitochondrial (MAR01654), EC 1.5.99.8
   proline [cytosol] → proline [mitochondria]

1364. Glutamate Intake by System Asct-1 Transporter (MAR08972)
   glutamate [extracellular] + Na+ [extracellular] + proline [cytosol] → glutamate [cytosol] + Na+ [cytosol] + proline [extracellular]
   Genes: SLC1A4
   Evidence: PMID 14502423, 11824937
   Note: ISBN:9780121533502 chapter 10, pages 389-391

1365. MAR05122
   glutamate [cytosol] + H+ [cytosol] → glutamate [mitochondria] + H+ [mitochondria]
   Genes: SLC25A22 or SLC25A18
   Evidence: PMID 14598172, 8132483

1366. MAR08888
   glutamate [cytosol] ⇌ glutamate [endoplasmic reticulum]

1367. Orotate-Glutamate Antiport (MAR09031), EC 3.1.1.31
   glutamate [cytosol] + orotate [extracellular] ⇌ glutamate [extracellular] + orotate [cytosol]
   Genes: SLC22A7

1368. Glutamate Transport by B0At3 (MAR09888)
   chloride [extracellular] + glutamate [extracellular] + Na+ [extracellular] → chloride [cytosol] + glutamate [cytosol] + Na+ [cytosol]
   Genes: CLTRN and SLC6A18

1369. MAR04875
   orotate [cytosol] ⇌ orotate [extracellular]
   Evidence: PMID 7419607

1370. Orotate Transporter (MAR11315)
   H+ [extracellular] + orotate [extracellular] → H+ [cytosol] + orotate [cytosol]
   Evidence: PMID 21749716

1371. MAR08938
   2 Na+ [extracellular] + proline [extracellular] → 2 Na+ [cytosol] + proline [cytosol]
   Genes: SLC6A7

1372. MAR09617
   chloride [extracellular] + Na+ [extracellular] + proline [extracellular] → chloride [cytosol] + Na+ [cytosol] + proline [cytosol]
   Genes: SLC6A7

1373. Transport of L-Proline by the Apical Imino Amino Acid Transporters (MAR07194)
   chloride [extracellular] + 2 Na+ [extracellular] + proline [extracellular] → chloride [cytosol] + 2 Na+ [cytosol] + proline [cytosol]
   Genes: CLTRN and SLC6A20
   Evidence: PMID 19657969, 15632147, 18195088, 18400692

1374. MAR05794
   Na+ [extracellular] + threonine [extracellular] + valine [cytosol] → Na+ [cytosol] + threonine [cytosol] + valine [extracellular]
   Genes: SLC7A6
   Evidence: PMID 14770309, 14770310

1375. MAR05779
   Na+ [extracellular] + threonine [cytosol] + valine [extracellular] → Na+ [cytosol] + threonine [extracellular] + valine [cytosol]
   Genes: SLC7A6
   Evidence: PMID 14770309, 14770310

1376. Transport of L-Threonine by Atb0 Transporter (MAR07593)
   chloride [extracellular] + 2 Na+ [extracellular] + threonine [extracellular] → chloride [cytosol] + 2 Na+ [cytosol] + threonine [cytosol]
   Genes: SLC6A14
   Evidence: PMID 18195088

1377. MAR05952
   ornithine [extracellular] + threonine [cytosol] → ornithine [cytosol] + threonine [extracellular]
   Genes: SLC7A9 and SLC7A6 and SLC3A1
   Evidence: PMID 14770309, 14770310

1378. MAR05117
   threonine [cytosol] → threonine [mitochondria]
   Evidence: PMID 911815, 12930836, 16288981

1379. MAR05089
   valine [cytosol] ⇌ valine [extracellular]
   Genes: (SLC7A8 and SLC3A2) or SLC7A2 or SLC7A5 or SLC36A1 or SLC7A1 or SLC43A1 or SLC7A7 or SLC7A3 or SLC43A2
   Evidence: PMID 12930836, 16288981, 911815, 10049700, 10574970, 11389679, 11557028, 11564694, 12824232, 14574404

1380. MAR05314
   Na+ [extracellular] + valine [extracellular] → Na+ [cytosol] + valine [cytosol]
   Genes: SLC6A15 or SLC6A19
   Evidence: PMID 12930836, 17322374

1381. MAR05529
   tryptophan [cytosol] + valine [extracellular] ⇌ tryptophan [extracellular] + valine [cytosol]
   Genes: SLC7A5 or ABCA1
   Evidence: PMID 14770309, 14770310

1382. MAR05080
   tryptophan [cytosol] ⇌ tryptophan [extracellular]
   Genes: (SLC7A8 and SLC3A2) or SLC7A2 or SLC7A5 or SLC16A10 or SLC36A1 or SLC7A1 or SLC43A1 or SLC7A7 or SLC7A3 or SLC43A2
   Evidence: PMID 12930836, 16288981, 911815, 10049700, 10574970, 11389679, 11557028, 11564694, 12824232, 14574404

1383. MAR05317
   Na+ [extracellular] + tryptophan [extracellular] → Na+ [cytosol] + tryptophan [cytosol]
   Genes: SLC6A19

1384. MAR05524
   tryptophan [cytosol] + tyrosine [extracellular] ⇌ tryptophan [extracellular] + tyrosine [cytosol]
   Genes: SLC7A5
   Evidence: PMID 14770309, 14770310

1385. MAR05668
   Na+ [extracellular] + tryptophan [extracellular] + tyrosine [cytosol] → Na+ [cytosol] + tryptophan [cytosol] + tyrosine [extracellular]
   Genes: SLC7A6 or SLC7A5
   Evidence: PMID 14770309, 14770310

1386. MAR05697
   Na+ [extracellular] + tryptophan [cytosol] + tyrosine [extracellular] → Na+ [cytosol] + tryptophan [extracellular] + tyrosine [cytosol]
   Genes: SLC7A6
   Evidence: PMID 14770309, 14770310

1387. MAR05673
   Na+ [extracellular] + tryptophan [extracellular] + valine [cytosol] → Na+ [cytosol] + tryptophan [cytosol] + valine [extracellular]
   Genes: SLC7A6 or SLC7A5
   Evidence: PMID 14770309, 14770310

1388. MAR05772
   Na+ [extracellular] + tryptophan [cytosol] + valine [extracellular] → Na+ [cytosol] + tryptophan [extracellular] + valine [cytosol]
   Genes: SLC7A6
   Evidence: PMID 14770309, 14770310

1389. Transport of L-Tryptophan by Atb0 Transporter (MAR07595)
   chloride [extracellular] + 2 Na+ [extracellular] + tryptophan [extracellular] → chloride [cytosol] + 2 Na+ [cytosol] + tryptophan [cytosol]
   Genes: SLC6A14
   Evidence: PMID 18195088

1390. Transport of 3-Hydroxy-L-Kynurenine (MAR09736)
   tryptophan [cytosol] + 3-hydroxy-L-kynurenine [extracellular] ⇌ 3-hydroxy-L-kynurenine [cytosol] + tryptophan [extracellular]
   Genes: SLC7A5

1391. Tyrptophan Transport by B0At3 (MAR09907)
   chloride [extracellular] + Na+ [extracellular] + tryptophan [extracellular] → chloride [cytosol] + Na+ [cytosol] + tryptophan [cytosol]
   Genes: CLTRN and SLC6A18

1392. MAR05546
   tyrosine [cytosol] + valine [extracellular] ⇌ tyrosine [extracellular] + valine [cytosol]
   Genes: SLC7A5
   Evidence: PMID 14770309, 14770310